Terpenoid backbone biosynthesis in Enterobacter cloacae subsp. cloacae (strain ATCC 13047 / DSM 30054 / NBRC 13535 / NCDC 279-56)
Subsystem of Path2Models BMID000000140774, a genome-scale metabolic model of Enterobacter cloacae subsp. cloacae (strain ATCC 13047 / DSM 30054 / NBRC 13535 / NCDC 279-56). It holds 16 reactions and 13 genes.
The model assigns no subsystems; reactions are grouped by the KEGG pathway of their KEGG reaction, so a group may be only a fragment of its pathway. Arrows are two-way because the pipeline did not curate directions.

reaction | equation | compartment | EC | gene rule | PMID
MNXR341_i: Acetyl-CoA:acetyl-CoA C-acetyltransferase | CoA + acetoacetyl-CoA(4-) <-> 2 acetyl-CoA(4-) | intracellular | 2.3.1.16, 2.3.1.9 | ECL_02404 or ECL_04179 | -
MNXR1819_i: 1-Deoxy-D-xylulose-5-phosphate pyruvate-lyase (carboxylating) | H(+) + pyruvate + D-glyceraldehyde 3-phosphate <-> CO(2) + 1-deoxy-D-xylulose 5-phosphate(2-) | intracellular | 2.2.1.7 | ECL_01177 | -
MNXR1818_i: 1-Deoxy-D-xylulose-5-phosphate isomeroreductase | H(+) + NADPH + 1-deoxy-D-xylulose 5-phosphate(2-) <-> 2-C-methyl-D-erythritol 4-phosphate(2-) + NADP(+) | intracellular | 1.1.1.267 | ECL_00975 | -
MNXR3483_i: CTP: 2-C-Methyl-D-erythritol 4-phosphate cytidylyltransferase | H(+) + diphosphate(3-) + 4-CDP-2-C-methyl-D-erythritol(2-) <-> H(+) + 2-C-methyl-D-erythritol 4-phosphate(2-) + CTP(3-) | intracellular | 2.7.7.60 | ECL_04095 | -
MNXR57608_i: dimethyallyl diphosphate:NADP+ oxidoreductase | Dimethylallyl diphosphate + H2O + NADP(+) <-> H(+) + NADPH + 1-hydroxy-2-methyl-2-(E)-butenyl 4-diphosphate | intracellular | 1.17.1.2 | ECL_00837 | -
MNXR57061_i: (E)-4-hydroxy-3-methylbut-2-en-1-yl-diphosphate:oxidized ferredoxin oxidoreductase (hydrating) | H(+) + 2-C-methyl-D-erythritol 2,4-cyclic diphosphate(2-) + 2 reduced ferredoxin <-> 2 oxidized ferredoxin + H2O + 1-hydroxy-2-methyl-2-(E)-butenyl 4-diphosphate | intracellular | 1.17.7.1 | ECL_03857 | -
MNXR55241_i: R08210 | Dimethylallyl diphosphate + H2O + NAD(+) <-> H(+) + NADH(2-) + 1-hydroxy-2-methyl-2-(E)-butenyl 4-diphosphate | intracellular | 1.17.1.2 | ECL_00837 | -
MNXR57060_i: isopentenyl-diphosphate:NAD(P)+ oxidoreductase | H2O + NADP(+) + Isopentenyl diphosphate <-> H(+) + NADPH + 1-hydroxy-2-methyl-2-(E)-butenyl 4-diphosphate | intracellular | 1.17.1.2 | ECL_00837 | -
MNXR55660_i: isopentenyl-diphosphate:NAD+ oxidoreductase | H2O + NAD(+) + Isopentenyl diphosphate <-> H(+) + NADH(2-) + 1-hydroxy-2-methyl-2-(E)-butenyl 4-diphosphate | intracellular | 1.17.1.2 | ECL_00837 | -
MNXR1102_i: ATP:4-(Cytidine 5'-diphospho)-2-C-methyl-D-erythritol 2-phosphotransferase | H(+) + 4-CDP-2-C-methyl-D-erythritol 2-phosphate + ADP <-> 4-CDP-2-C-methyl-D-erythritol(2-) + ATP | intracellular | 2.7.1.148 | ECL_01594 | -
MNXR3474_i: 2-Phospho-4-(cytidine 5'-diphospho)-2-C-methyl-D-erythritol CMP-lyase (cyclizing) | 4-CDP-2-C-methyl-D-erythritol 2-phosphate <-> 2-C-methyl-D-erythritol 2,4-cyclic diphosphate(2-) + CMP | intracellular | 4.6.1.12 | ECL_04094 | -
MNXR55657_i: Isopentenyl-diphosphate delta3-delta2-isomerase | Dimethylallyl diphosphate <-> Isopentenyl diphosphate | intracellular | 5.3.3.2 | ECL_04214 | -
MNXR55238_i: GPPSYN-RXN | Dimethylallyl diphosphate + Isopentenyl diphosphate <-> Geranyl diphosphate + diphosphate(3-) | intracellular | 2.5.1.1, 2.5.1.10, 2.5.1.29 | ECL_01178 | -
MNXR55607_i: Geranyl-diphosphate:isopentenyl-diphosphate geranyltrans-transferase | Geranyl diphosphate + Isopentenyl diphosphate <-> diphosphate(3-) + Farnesyl diphosphate | intracellular | 2.5.1.1, 2.5.1.10, 2.5.1.29 | ECL_01178 | -
MNXR55990_i: (2E,6E)-farnesyl-diphosphate:isopentenyl-diphosphate cistransferase (adding 8 isopentenyl units) | Farnesyl diphosphate + 8 Isopentenyl diphosphate <-> 8 diphosphate(3-) + Undecaprenyl diphosphate | intracellular | 2.5.1.31 | ECL_00977 | -
MNXR55805_i: (2E,6E)-farnesyl-diphosphate:isopentenyl-diphosphate farnesyltranstransferase (adding 5 isopentenyl units) | Farnesyl diphosphate + 5 Isopentenyl diphosphate <-> 5 diphosphate(3-) + all-trans-Octaprenyl diphosphate | intracellular | 2.5.1.90 | ECL_04569 | -